iG2583_1286 (pascalaldo/bigg_models_data): Transport, Outer Membrane Porin (part 1 of 2)
Organism: an organism or community that the file does not name
288 reactions and 8 genes.
The model file names no subsystems; reactions are grouped by the subsystem or pathway that their identifiers have in BiGG, VMH, KEGG or MetaCyc, so a group may be only a fragment of its pathway.

1. (R)-Propane-1,2-diol transport via diffusion (extracellular to periplasm) (12PPDRtex)
   (R)-Propane-1,2-diol [extracellular space] ⇌ (R)-Propane-1,2-diol [periplasm]
   Genes: G2583_0277 or G2583_1164 or G2583_1752 or G2583_2756

2. (S)-Propane-1,2-diol transport via diffusion (extracellular to periplasm) (12PPDStex)
   (S)-Propane-1,2-diol [extracellular space] ⇌ (S)-Propane-1,2-diol [periplasm]
   Genes: G2583_0277 or G2583_1164 or G2583_1752 or G2583_2756

3. 23cAMP transport via diffusion (extracellular to periplasm) (23CAMPtex)
   2',3'-Cyclic AMP [extracellular space] ⇌ 2',3'-Cyclic AMP [periplasm]
   Genes: G2583_0277 or G2583_1164 or G2583_1752 or G2583_2756

4. 23cCMP transport via diffusion (extracellular to periplasm) (23CCMPtex)
   2',3'-Cyclic CMP [extracellular space] ⇌ 2',3'-Cyclic CMP [periplasm]
   Genes: G2583_0277 or G2583_1164 or G2583_1752 or G2583_2756

5. 23cGMP transport via diffusion (extracellular to periplasm) (23CGMPtex)
   2',3'-Cyclic GMP [extracellular space] ⇌ 2',3'-Cyclic GMP [periplasm]
   Genes: G2583_0277 or G2583_1164 or G2583_1752 or G2583_2756

6. 23cUMP transport via diffusion (extracellular to periplasm) (23CUMPtex)
   2',3'-Cyclic UMP [extracellular space] ⇌ 2',3'-Cyclic UMP [periplasm]
   Genes: G2583_0277 or G2583_1164 or G2583_1752 or G2583_2756

7. 2,3-diaminopropionate transport via diffusion (23DAPPAtex)
   2,3-diaminopropionate [extracellular space] ⇌ 2,3-diaminopropionate [periplasm]
   Genes: G2583_0277 or G2583_1164 or G2583_1752 or G2583_2756

8. meso-2,6-Diaminoheptanedioate transport via diffusion (extracellular to periplasm) (26DAHtex)
   meso-2,6-Diaminoheptanedioate [extracellular space] ⇌ meso-2,6-Diaminoheptanedioate [periplasm]
   Genes: G2583_0277 or G2583_1164 or G2583_1752 or G2583_2756

9. dihydroxyphenylacetaldehyde transport via diffusion (extracellular to periplasm) (34dhpactex)
   3,4-Dihydroxyphenylacetaldehyde [extracellular space] ⇌ 3,4-Dihydroxyphenylacetaldehyde [periplasm]
   Genes: G2583_0277 or G2583_1164 or G2583_1752 or G2583_2756

10. 3AMP transport via diffusion (extracellular to periplasm) (3AMPtex)
   3'-AMP [extracellular space] ⇌ 3'-AMP [periplasm]
   Genes: G2583_0277 or G2583_1164 or G2583_1752 or G2583_2756

11. 3CMP transport via diffusion (extracellular to periplasm) (3CMPtex)
   3'-cmp [extracellular space] ⇌ 3'-cmp [periplasm]
   Genes: G2583_0277 or G2583_1164 or G2583_1752 or G2583_2756

12. 3GMP transport via diffusion (extracellular to periplasm) (3GMPtex)
   3'-GMP [extracellular space] ⇌ 3'-GMP [periplasm]
   Genes: G2583_1164 or G2583_1752 or G2583_2756 or G2583_0277

13. 3-hydroxypropionate transport via diffusion (extracellular to periplasm) (3HPPtex)
   3-Hydroxypropanoate [extracellular space] ⇌ 3-Hydroxypropanoate [periplasm]
   Genes: G2583_1752 or G2583_1164 or G2583_2756 or G2583_0277

14. LalaDgluMdap (tripeptide) transport via diffusion (extracellular to periplasm) (3PEPTtex)
   L-alanine-D-glutamate-meso-2,6-diaminoheptanedioate [extracellular space] ⇌ L-alanine-D-glutamate-meso-2,6-diaminoheptanedioate [periplasm]
   Genes: G2583_0277 or G2583_1164 or G2583_1752 or G2583_2756

15. 3UMP transport via diffusion (extracellular to periplasm) (3UMPtex)
   3'-UMP [extracellular space] ⇌ 3'-UMP [periplasm]
   Genes: G2583_0277 or G2583_1164 or G2583_1752 or G2583_2756

16. 4-hydroxyphenylacetaldehyde transport via diffusion (extracellular to periplasm) (4HOXPACDtex)
   4-Hydroxyphenylacetaldehyde [extracellular space] ⇌ 4-Hydroxyphenylacetaldehyde [periplasm]
   Genes: G2583_0277 or G2583_1164 or G2583_1752 or G2583_2756

17. LalaDgluMdapDala (pentapeptide) transport via diffusion (extracellular to periplasm) (4PEPTtex)
   L-alanine-D-glutamate-meso-2,6-diaminoheptanedioate-D-alanine [extracellular space] ⇌ L-alanine-D-glutamate-meso-2,6-diaminoheptanedioate-D-alanine [periplasm]
   Genes: G2583_0277 or G2583_1164 or G2583_1752 or G2583_2756

18. 5-Dehydro-D-gluconate transport via diffusion (extracellular to periplasm) (5DGLCNtex)
   5-Dehydro-D-gluconate [extracellular space] ⇌ 5-Dehydro-D-gluconate [periplasm]
   Genes: G2583_0277 or G2583_1164 or G2583_2756 or G2583_1752

19. 5-Methylthio-D-ribose transport via proton diffusion (extracellular to periplasm) (5MTRtex)
   5-Methylthio-D-ribose [extracellular space] ⇌ 5-Methylthio-D-ribose [periplasm]
   Genes: G2583_1752 or G2583_1164 or G2583_2756 or G2583_0277

20. 4-aminobutyrate transport via diffusion (extracellular to periplasm) (ABUTtex)
   4-Aminobutanoate [extracellular space] ⇌ 4-Aminobutanoate [periplasm]
   Genes: G2583_0277 or G2583_1164 or G2583_1752 or G2583_2756

21. acetoacetate transport via diffusion (extracellular to periplasm) (ACACtex)
   Acetoacetate [extracellular space] ⇌ Acetoacetate [periplasm]
   Genes: G2583_0277 or G2583_1164 or G2583_1752 or G2583_2756

22. acetaldehyde transport via diffusion (extracellular to periplasm) (ACALDtex)
   Acetaldehyde [extracellular space] ⇌ Acetaldehyde [periplasm]
   Genes: G2583_0277 or G2583_1164 or G2583_1752 or G2583_2756

23. N-acetyl-D-galactosamine 1-phosphate transport via diffusion (extracellular to periplasm) (ACGAL1Ptex)
   N-Acetyl-D-galactosamine 1-phosphate [extracellular space] ⇌ N-Acetyl-D-galactosamine 1-phosphate [periplasm]
   Genes: G2583_0277 or G2583_1164 or G2583_1752 or G2583_2756

24. N-acetyl-D-galactosamine transport via diffusion (extracellular to periplasm) (ACGALtex)
   N-Acetyl-D-galactosamine [extracellular space] ⇌ N-Acetyl-D-galactosamine [periplasm]
   Genes: G2583_0277 or G2583_1164 or G2583_1752 or G2583_2756

25. N-acetyl-D-glucosamine 1-phosphate transport via diffusion (extracellular to periplasm) (ACGAM1Ptex)
   N-Acetyl-D-glucosamine 1-phosphate [extracellular space] ⇌ N-Acetyl-D-glucosamine 1-phosphate [periplasm]
   Genes: G2583_0277 or G2583_1164 or G2583_1752 or G2583_2756

26. N-Acetyl-D-glucosamine transport via diffusion (extracellular to periplasm) (ACGAtex)
   N-Acetyl-D-glucosamine [extracellular space] ⇌ N-Acetyl-D-glucosamine [periplasm]
   Genes: G2583_0277 or G2583_1164 or G2583_1752 or G2583_2756

27. N-acetyl-D-mannosamine transport via diffusion (extracellular to periplasm) (ACMANAtex)
   N-Acetyl-D-mannosamine [extracellular space] ⇌ N-Acetyl-D-mannosamine [periplasm]
   Genes: G2583_0277 or G2583_1164 or G2583_1752 or G2583_2756

28. N-acetylmuramate transport via diffusion (extracellular to periplasm) (ACMUMtex)
   N-Acetylmuramate [extracellular space] → N-Acetylmuramate [periplasm]
   Genes: G2583_0277 or G2583_1164 or G2583_1752 or G2583_2756

29. O-Acetyl-L-serine transport via diffusion (extracellular to periplasm) (ACSERtex)
   O-Acetyl-L-serine [extracellular space] ⇌ O-Acetyl-L-serine [periplasm]
   Genes: G2583_1752 or G2583_2756 or G2583_0277 or G2583_1164

30. Acetate transport via diffusion (extracellular to periplasm) (ACtex)
   Acetate [extracellular space] ⇌ Acetate [periplasm]
   Genes: G2583_0277 or G2583_1164 or G2583_1752 or G2583_2756

31. adenine transport via diffusion (extracellular to periplasm) (ADEtex)
   Adenine [extracellular space] ⇌ Adenine [periplasm]
   Genes: G2583_0277 or G2583_1164 or G2583_1752 or G2583_2756

32. agmatine transport via diffusion (extracellular to periplasm) (AGMtex)
   Agmatine [extracellular space] ⇌ Agmatine [periplasm]
   Genes: G2583_0277 or G2583_1164 or G2583_1752 or G2583_2756

33. alpha-ketoglutarate transport via diffusion (extracellular to periplasm) (AKGtex)
   2-Oxoglutarate [extracellular space] ⇌ 2-Oxoglutarate [periplasm]
   Genes: G2583_0277 or G2583_1164 or G2583_1752 or G2583_2756

34. D-alanyl-D-alanine (DalaDala) transport via diffusion (extracellular to periplasm) (ALAALAtex)
   D-Alanyl-D-alanine [extracellular space] ⇌ D-Alanyl-D-alanine [periplasm]
   Genes: G2583_0277 or G2583_1164 or G2583_1752 or G2583_2756

35. L-alanine transport via diffusion (extracellular to periplasm) (ALAtex)
   L-Alanine [extracellular space] ⇌ L-Alanine [periplasm]
   Genes: G2583_0277 or G2583_1164 or G2583_1752 or G2583_2756

36. allantoin transport via diffusion (extracellular to periplasm) (ALLTNtex)
   Allantoin [extracellular space] ⇌ Allantoin [periplasm]
   Genes: G2583_0277 or G2583_1164 or G2583_1752 or G2583_2756

37. Allose transport via diffusion (extracellular to periplasm) (ALLtex)
   D-Allose [extracellular space] ⇌ D-Allose [periplasm]
   Genes: G2583_0277 or G2583_1164 or G2583_1752 or G2583_2756

38. AMP transport via diffusion (extracellular to periplasm) (AMPtex)
   AMP [extracellular space] ⇌ AMP [periplasm]
   Genes: G2583_2756 or G2583_1164 or G2583_1752 or G2583_0277

39. GlcNAc-anhMurNAc transport via diffusion (extracellular to periplasm) (ANHGMtex)
   N-Acetyl-D-glucosamine(anhydrous)N-Acetylmuramic acid [extracellular space] ⇌ N-Acetyl-D-glucosamine(anhydrous)N-Acetylmuramic acid [periplasm]
   Genes: G2583_0277 or G2583_1164 or G2583_1752 or G2583_2756

40. arbutin transport via diffusion (extracellular to periplasm) (ARBTtex)
   Arbutin [extracellular space] → Arbutin [periplasm]
   Genes: G2583_2756 or G2583_1752 or G2583_0277 or G2583_1164

41. L-arabinose transport via diffusion (extracellular to periplasm) (ARBtex)
   L-Arabinose [extracellular space] ⇌ L-Arabinose [periplasm]
   Genes: G2583_0277 or G2583_1164 or G2583_1752 or G2583_2756

42. L-arginine transport via diffusion (extracellular to periplasm) (ARGtex)
   L-Arginine [extracellular space] ⇌ L-Arginine [periplasm]
   Genes: G2583_0277 or G2583_1164 or G2583_1752 or G2583_2756

43. L-ascorbate transport via diffusion (extracellular to periplasm) (ASCBtex)
   L-Ascorbate [extracellular space] ⇌ L-Ascorbate [periplasm]
   Genes: G2583_0277 or G2583_1164 or G2583_1752 or G2583_2756

44. L-asparagine transport via diffusion (extracellular to periplasm) (ASNtex)
   L-Asparagine [extracellular space] ⇌ L-Asparagine [periplasm]
   Genes: G2583_0277 or G2583_1164 or G2583_1752 or G2583_2756

45. arsenite transport via diffusion (extracellular to periplasm) (ASO3tex)
   arsenite [extracellular space] ⇌ arsenite [periplasm]
   Genes: G2583_0277 or G2583_1164 or G2583_1752 or G2583_2756

46. L-aspartate transport via diffusion (extracellular to periplasm) (ASPtex)
   L-Aspartate [extracellular space] ⇌ L-Aspartate [periplasm]
   Genes: G2583_0277 or G2583_1164 or G2583_1752 or G2583_2756

47. beta-alanine transport via diffusion (extracellular to periplasm) (BALAtex)
   beta-Alanine [extracellular space] ⇌ beta-Alanine [periplasm]
   Genes: G2583_0277 or G2583_1164 or G2583_1752 or G2583_2756

48. Biotin transport via diffusion (extracellular to periplasm) (BTNtex)
   Biotin [extracellular space] ⇌ Biotin [periplasm]
   Genes: G2583_2756 or G2583_1752 or G2583_0277 or G2583_1164

49. butanesulfonate transport via diffusion (extracellular to periplasm) (BUTSO3tex)
   butanesulfonate [extracellular space] ⇌ butanesulfonate [periplasm]
   Genes: G2583_0277 or G2583_1164 or G2583_1752 or G2583_2756

50. Butyrate transport via diffusion (extracellular to periplasm) (BUTtex)
   Butyrate (n-C4:0) [extracellular space] ⇌ Butyrate (n-C4:0) [periplasm]
   Genes: G2583_0277 or G2583_1164 or G2583_1752 or G2583_2756

51. calcium (Ca+2) transport via diffusion (extracellular to periplasm) (CA2tex), EC 3.6.3.8
   Calcium [extracellular space] ⇌ Calcium [periplasm]
   Genes: G2583_0277 or G2583_1164 or G2583_1752 or G2583_2756

52. cadmium (Cd+2) transport via diffusion (extracellular to periplasm) (CD2tex)
   Cadmium [extracellular space] ⇌ Cadmium [periplasm]
   Genes: G2583_0277 or G2583_1164 or G2583_1752 or G2583_2756

53. L-Cysteinylglycine transport via diffusion (extracellular to periplasm) (CGLYtex)
   Cys-Gly [extracellular space] ⇌ Cys-Gly [periplasm]
   Genes: G2583_0277 or G2583_1164 or G2583_1752 or G2583_2756

54. choline transport via diffusion (extracellular to periplasm) (CHLtex)
   Choline [extracellular space] ⇌ Choline [periplasm]
   Genes: G2583_0277 or G2583_1164 or G2583_1752 or G2583_2756

55. chitobiose transport via diffusion (extracellular to periplasm) (CHTBStex)
   N,N'-diacetylchitobiose [extracellular space] ⇌ N,N'-diacetylchitobiose [periplasm]
   Genes: G2583_2756 or G2583_1164 or G2583_1752 or G2583_0277

56. citrate transport via diffusion (extracellular to periplasm) (CITtex)
   Citrate [extracellular space] ⇌ Citrate [periplasm]
   Genes: G2583_0277 or G2583_1164 or G2583_1752 or G2583_2756

57. chloride (Cl-1) transport via diffusion (extracellular to periplasm) (CLtex)
   Chloride [extracellular space] ⇌ Chloride [periplasm]
   Genes: G2583_0277 or G2583_1164 or G2583_1752 or G2583_2756

58. CMP transport via diffusion (extracellular to periplasm) (CMPtex)
   CMP [extracellular space] ⇌ CMP [periplasm]
   Genes: G2583_0277 or G2583_1164 or G2583_1752 or G2583_2756

59. Chloramphenicol transport via diffusion (extracellular to periplasm) (CMtex)
   Chloramphenicol [extracellular space] ⇌ Chloramphenicol [periplasm]
   Genes: G2583_1752 or G2583_2756 or G2583_1164 or G2583_0277

60. CO2 transport via diffusion (extracellular to periplasm) (CO2tex)
   CO2 [extracellular space] ⇌ CO2 [periplasm]
   Genes: G2583_0277 or G2583_1164 or G2583_1752 or G2583_2756

61. cobalt (Co+2) transport via diffusion (extracellular to periplasm) (COBALT2tex)
   Co2+ [extracellular space] ⇌ Co2+ [periplasm]
   Genes: G2583_0277 or G2583_1164 or G2583_1752 or G2583_2756

62. D-carnitine transport via diffusion (extracellular to periplasm) (CRNDtex)
   D-Carnitine [extracellular space] ⇌ D-Carnitine [periplasm]
   Genes: G2583_1752 or G2583_2756 or G2583_1164 or G2583_0277

63. L-carnitine transport via diffusion (extracellular to periplasm) (CRNtex)
   L-Carnitine [extracellular space] ⇌ L-Carnitine [periplasm]
   Genes: G2583_0277 or G2583_1164 or G2583_1752 or G2583_2756

64. cytosine transport via diffusion (extracellular to periplasm) (CSNtex)
   Cytosine [extracellular space] ⇌ Cytosine [periplasm]
   Genes: G2583_0277 or G2583_1164 or G2583_1752 or G2583_2756

65. copper (Cu+2) transport via diffusion (extracellular to periplasm) (CU2tex)
   Cu2+ [extracellular space] ⇌ Cu2+ [periplasm]
   Genes: G2583_2756 or G2583_0277 or G2583_1164 or G2583_1752

66. copper (Cu+1) transport via diffusion (extracellular to periplasm) (CUtex)
   Cu+ [extracellular space] ⇌ Cu+ [periplasm]
   Genes: G2583_0277 or G2583_1164 or G2583_1752 or G2583_2756

67. Cyanide transport via diffusion (extracellular to periplasm) (CYANtex)
   Hydrogen cyanide [extracellular space] ⇌ Hydrogen cyanide [periplasm]
   Genes: G2583_0277 or G2583_1164 or G2583_1752 or G2583_2756

68. Cyanate transport via diffusion (extracellular to periplasm) (CYNTtex)
   Cyanate [extracellular space] ⇌ Cyanate [periplasm]
   Genes: G2583_0277 or G2583_1164 or G2583_1752 or G2583_2756

69. D-cysteine transport via diffusion (extracellular to periplasm) (CYSDtex)
   D-Cysteine [extracellular space] ⇌ D-Cysteine [periplasm]
   Genes: G2583_0277 or G2583_1164 or G2583_1752 or G2583_2756

70. L-cysteine transport via diffusion (extracellular to periplasm) (CYStex)
   L-Cysteine [extracellular space] ⇌ L-Cysteine [periplasm]
   Genes: G2583_0277 or G2583_1164 or G2583_1752 or G2583_2756

71. cytidine transport via diffusion (extracellular to periplasm) (CYTDtex)
   Cytidine [extracellular space] ⇌ Cytidine [periplasm]
   Genes: G2583_0277 or G2583_1164 or G2583_1752 or G2583_2756

72. D-Alanine transport via diffusion (extracellular to periplasm) (DALAtex)
   D-Alanine [extracellular space] ⇌ D-Alanine [periplasm]
   Genes: G2583_0277 or G2583_1164 or G2583_1752 or G2583_2756

73. dAMP transport via diffusion (extracellular to periplasm) (DAMPtex)
   dAMP [extracellular space] ⇌ dAMP [periplasm]
   Genes: G2583_0277 or G2583_1164 or G2583_1752 or G2583_2756

74. 1,5-Diaminopentane transport via diffusion (extracellular to periplasm) (DAPtex)
   1,5-Diaminopentane [extracellular space] ⇌ 1,5-Diaminopentane [periplasm]
   Genes: G2583_0277 or G2583_1164 or G2583_1752 or G2583_2756

75. Decanoate transport via diffusion (extracellular to periplasm) (DCAtex)
   Decanoate (n-C10:0) [extracellular space] ⇌ Decanoate (n-C10:0) [periplasm]
   Genes: G2583_0277 or G2583_1164 or G2583_1752 or G2583_2756

76. dCMP transport via diffusion (extracellular to periplasm) (DCMPtex)
   dCMP [extracellular space] ⇌ dCMP [periplasm]
   Genes: G2583_0277 or G2583_1164 or G2583_1752 or G2583_2756

77. 2-dehydro-3-deoxy-D-gluconate transport via diffusion (extracellular to periplasm) (DDGLCNtex)
   2-Dehydro-3-deoxy-D-gluconate [extracellular space] ⇌ 2-Dehydro-3-deoxy-D-gluconate [periplasm]
   Genes: G2583_1164 or G2583_1752 or G2583_2756 or G2583_0277

78. dGMP transport via diffusion (extracellular to periplasm) (DGMPtex)
   dGMP [extracellular space] ⇌ dGMP [periplasm]
   Genes: G2583_0277 or G2583_1164 or G2583_1752 or G2583_2756

79. deoxyguanosine transport via diffusion (extracellular to periplasm) (DGSNtex)
   Deoxyguanosine [extracellular space] ⇌ Deoxyguanosine [periplasm]
   Genes: G2583_0277 or G2583_1164 or G2583_1752 or G2583_2756

80. Dihydroxyacetone transport via diffusion (extracellular to periplasm) (DHAtex)
   Dihydroxyacetone [extracellular space] ⇌ Dihydroxyacetone [periplasm]
   Genes: G2583_0277 or G2583_1164 or G2583_1752 or G2583_2756

81. dIMP transport via diffusion (extracellular to periplasm) (DIMPtex)
   dIMP [extracellular space] ⇌ dIMP [periplasm]
   Genes: G2583_0277 or G2583_1164 or G2583_1752 or G2583_2756

82. deoxyinosine transport via diffusion (extracellular to periplasm) (DINStex)
   Deoxyinosine [extracellular space] ⇌ Deoxyinosine [periplasm]
   Genes: G2583_0277 or G2583_1164 or G2583_1752 or G2583_2756

83. Dimethyl sulfoxide transport via diffusion (extracellular to periplasm) (DMSOtex)
   Dimethyl sulfoxide [extracellular space] ⇌ Dimethyl sulfoxide [periplasm]
   Genes: G2583_0277 or G2583_1164 or G2583_1752 or G2583_2756

84. Dimethyl sulfide transport via diffusion (extracellular to periplasm) (DMStex)
   Dimethyl sulfide [extracellular space] ⇌ Dimethyl sulfide [periplasm]
   Genes: G2583_0277 or G2583_1164 or G2583_1752 or G2583_2756

85. dopamine transport via diffusion (extracellular to periplasm) (DOPAtex)
   Dopamine [extracellular space] ⇌ Dopamine [periplasm]
   Genes: G2583_0277 or G2583_1164 or G2583_1752 or G2583_2756

86. Doxorubicin transport via diffusion (extracellular to periplasm) (DOXRBCNtex)
   doxorubicin [extracellular space] ⇌ doxorubicin [periplasm]
   Genes: G2583_1752 or G2583_2756 or G2583_1164 or G2583_0277

87. D-serine transport via diffusion (extracellular to periplasm) (DSERtex)
   D-Serine [extracellular space] ⇌ D-Serine [periplasm]
   Genes: G2583_0277 or G2583_1164 or G2583_1752 or G2583_2756

88. dTMP transport via diffusion (extracellular to periplasm) (DTMPtex)
   dTMP [extracellular space] ⇌ dTMP [periplasm]
   Genes: G2583_0277 or G2583_1164 or G2583_1752 or G2583_2756

89. dUMP transport via diffusion (extracellular to periplasm) (DUMPtex)
   dUMP [extracellular space] ⇌ dUMP [periplasm]
   Genes: G2583_0277 or G2583_1164 or G2583_1752 or G2583_2756

90. ethanolamine transport via diffusion (extracellular) (ETHAtex)
   Ethanolamine [extracellular space] ⇌ Ethanolamine [periplasm]
   Genes: G2583_0277 or G2583_1164 or G2583_1752 or G2583_2756

91. ethanesulfonate transport via diffusion (extracellular to periplasm) (ETHSO3tex)
   ethanesulfonate [extracellular space] ⇌ ethanesulfonate [periplasm]
   Genes: G2583_0277 or G2583_1164 or G2583_1752 or G2583_2756

92. ethanol transport via diffusion (extracellular to periplasm) (ETOHtex)
   Ethanol [extracellular space] ⇌ Ethanol [periplasm]
   Genes: G2583_0277 or G2583_1164 or G2583_1752 or G2583_2756

93. fructose 6-phosphate transport via diffusion (extracellular to periplasm) (F6Ptex)
   D-Fructose 6-phosphate [extracellular space] ⇌ D-Fructose 6-phosphate [periplasm]
   Genes: G2583_0277 or G2583_1164 or G2583_1752 or G2583_2756

94. formaldehyde transport via diffusion (extracellular to periplasm) (FALDtex)
   Formaldehyde [extracellular space] ⇌ Formaldehyde [periplasm]
   Genes: G2583_0277 or G2583_1164 or G2583_1752 or G2583_2756

95. iron (II) transport via diffusion (extracellular to periplasm) (FE2tex)
   Fe2+ [extracellular space] ⇌ Fe2+ [periplasm]
   Genes: G2583_0277 or G2583_1164 or G2583_1752 or G2583_2756

96. iron (III) transport via diffusion (extracellular to periplasm) (FE3tex)
   Fe3+ [extracellular space] ⇌ Fe3+ [periplasm]
   Genes: G2583_0277 or G2583_1164 or G2583_1752 or G2583_2756

97. formate transport via diffusion (extracellular to periplasm) (FORtex)
   Formate [extracellular space] ⇌ Formate [periplasm]
   Genes: G2583_0277 or G2583_1164 or G2583_1752 or G2583_2756

98. fructoselysine transporter via diffusion (extracellular) (FRULYStex)
   fructoselysine [extracellular space] ⇌ fructoselysine [periplasm]
   Genes: G2583_0277 or G2583_1164 or G2583_1752 or G2583_2756

99. D-fructuronate transport via diffusion (extracellular) (FRUURtex)
   D-Fructuronate [extracellular space] ⇌ D-Fructuronate [periplasm]
   Genes: G2583_0277 or G2583_1164 or G2583_1752 or G2583_2756

100. D-fructose transport via diffusion (extracellular to periplasm) (FRUtex)
   D-Fructose [extracellular space] ⇌ D-Fructose [periplasm]
   Genes: G2583_0277 or G2583_1164 or G2583_1752 or G2583_2756

101. L-fucose transport via diffusion (extracellular to periplasm) (FUCtex)
   L-Fucose [extracellular space] ⇌ L-Fucose [periplasm]
   Genes: G2583_0277 or G2583_1164 or G2583_1752 or G2583_2756

102. Fumarate transport via diffusion (extracellular to periplasm) (FUMtex)
   Fumarate [extracellular space] ⇌ Fumarate [periplasm]
   Genes: G2583_0277 or G2583_1164 or G2583_1752 or G2583_2756

103. Fusidic acid transport via diffusion (extracellular to periplasm) (FUSAtex)
   fusidic acid [extracellular space] ⇌ fusidic acid [periplasm]
   Genes: G2583_1752 or G2583_2756 or G2583_1164 or G2583_0277

104. D-glucose 1-phosphate transport via diffusion (G1Ptex)
   D-Glucose 1-phosphate [extracellular space] ⇌ D-Glucose 1-phosphate [periplasm]
   Genes: G2583_0277 or G2583_1164 or G2583_1752 or G2583_2756

105. glycero-3-phosphocholine transport via diffusion (extracellular to periplasm) (G3PCtex)
   sn-Glycero-3-phosphocholine [extracellular space] ⇌ sn-Glycero-3-phosphocholine [periplasm]
   Genes: G2583_0277 or G2583_1164 or G2583_1752 or G2583_2756

106. glycero-3-phosphoethanolamine transport via diffusion (extracellular to periplasm) (G3PEtex)
   sn-Glycero-3-phosphoethanolamine [extracellular space] ⇌ sn-Glycero-3-phosphoethanolamine [periplasm]
   Genes: G2583_1164 or G2583_1752 or G2583_2756 or G2583_0277

107. glycerophoglycerol transport via diffusion (extracellular to periplasm) (G3PGtex)
   Glycerophosphoglycerol [extracellular space] ⇌ Glycerophosphoglycerol [periplasm]
   Genes: G2583_0277 or G2583_1164 or G2583_1752 or G2583_2756

108. glycero-3-phospho-1-inositol transport via diffusion (extracellular to periplasm) (G3PItex)
   sn-Glycero-3-phospho-1-inositol [extracellular space] ⇌ sn-Glycero-3-phospho-1-inositol [periplasm]
   Genes: G2583_0277 or G2583_1164 or G2583_1752 or G2583_2756

109. glycerophosphserine transport via diffusion (extracellular to periplasm) (G3PStex)
   Glycerophosphoserine [extracellular space] ⇌ Glycerophosphoserine [periplasm]
   Genes: G2583_0277 or G2583_1164 or G2583_1752 or G2583_2756

110. glucose 6-phosphate transport via diffusion (extracellular to periplasm) (G6Ptex)
   D-Glucose 6-phosphate [extracellular space] ⇌ D-Glucose 6-phosphate [periplasm]
   Genes: G2583_0277 or G2583_1164 or G2583_1752 or G2583_2756

111. D-galactose 1-phosphate transport via diffusion (extracellular to periplasm) (GAL1Ptex)
   alpha-D-Galactose 1-phosphate [extracellular space] ⇌ alpha-D-Galactose 1-phosphate [periplasm]
   Genes: G2583_0277 or G2583_1164 or G2583_1752 or G2583_2756

112. beta D-galactose transport via diffusion (extracellular to periplasm) (GALBDtex)
   beta D-Galactose [extracellular space] ⇌ beta D-Galactose [periplasm]
   Genes: G2583_0277 or G2583_1164 or G2583_1752 or G2583_2756

113. L-galactonate transport via diffusion (extracellular to periplasm) (GALCTNLtex)
   L-Galactonate [extracellular space] ⇌ L-Galactonate [periplasm]
   Genes: G2583_2756 or G2583_1752 or G2583_1164 or G2583_0277

114. D-galactonate transport via diffusion (extracellular to periplasm) (GALCTNtex)
   D-Galactonate [extracellular space] ⇌ D-Galactonate [periplasm]
   Genes: G2583_0277 or G2583_1164 or G2583_1752 or G2583_2756

115. D-galactarte transport via diffusion (extracellular to periplasm) (GALCTtex)
   D-Galactarate [extracellular space] ⇌ D-Galactarate [periplasm]
   Genes: G2583_0277 or G2583_1164 or G2583_1752 or G2583_2756

116. Galactitol transport via diffusion (extracellular to periplasm) (GALTtex)
   Galactitol [extracellular space] ⇌ Galactitol [periplasm]
   Genes: G2583_0277 or G2583_1164 or G2583_1752 or G2583_2756

117. D-galacturonate transport via diffusion (extracellular to periplasm) (GALURtex)
   D-Galacturonate [extracellular space] ⇌ D-Galacturonate [periplasm]
   Genes: G2583_0277 or G2583_1164 or G2583_1752 or G2583_2756

118. D-galactose transport via diffusion (extracellular to periplasm) (GALtex)
   D-Galactose [extracellular space] ⇌ D-Galactose [periplasm]
   Genes: G2583_0277 or G2583_1164 or G2583_1752 or G2583_2756

119. D-glucosamine 6-phosphate transport via diffusion (extracellular to periplasm) (GAMAN6Ptex)
   D-Glucosamine 6-phosphate [extracellular space] ⇌ D-Glucosamine 6-phosphate [periplasm]
   Genes: G2583_0277 or G2583_1164 or G2583_1752 or G2583_2756

120. D-glucosamine transport via diffusion (extracellular to periplasm) (GAMtex)
   D-Glucosamine [extracellular space] ⇌ D-Glucosamine [periplasm]
   Genes: G2583_0277 or G2583_1164 or G2583_1752 or G2583_2756

121. gamma-butyrobetaine transport via diffusion (extracellular to periplasm) (GBBTNtex)
   gamma-butyrobetaine [extracellular space] ⇌ gamma-butyrobetaine [periplasm]
   Genes: G2583_0277 or G2583_1164 or G2583_1752 or G2583_2756

122. GDP transport via diffusion (extracellular to periplasm) (GDPtex)
   GDP [extracellular space] ⇌ GDP [periplasm]
   Genes: G2583_1752 or G2583_2756 or G2583_1164 or G2583_0277

123. D-gluconate transport via diffusion (extracellular to periplasm) (GLCNtex)
   D-Gluconate [extracellular space] ⇌ D-Gluconate [periplasm]
   Genes: G2583_0277 or G2583_1164 or G2583_1752 or G2583_2756

124. D-glucarate transport via diffusion (extracellular to periplasm) (GLCRtex)
   D-Glucarate [extracellular space] ⇌ D-Glucarate [periplasm]
   Genes: G2583_0277 or G2583_1164 or G2583_1752 or G2583_2756

125. D-glucuronate 1-phosphate transport via diffusion (extracellular to periplasm) (GLCUR1Ptex)
   D-Glucuronate 1-phosphate [extracellular space] ⇌ D-Glucuronate 1-phosphate [periplasm]
   Genes: G2583_0277 or G2583_1164 or G2583_1752 or G2583_2756

126. D-glucuronat transport via diffusion (extracellular to periplasm) (GLCURtex)
   D-Glucuronate [extracellular space] ⇌ D-Glucuronate [periplasm]
   Genes: G2583_0277 or G2583_1164 or G2583_1752 or G2583_2756

127. glucose transport via diffusion (extracellular to periplasm) (GLCtex)
   D-Glucose [extracellular space] ⇌ D-Glucose [periplasm]
   Genes: G2583_0277 or G2583_1164 or G2583_1752 or G2583_2756

128. L-glutamine transport via diffusion (extracellular to periplasm) (GLNtex)
   L-Glutamine [extracellular space] ⇌ L-Glutamine [periplasm]
   Genes: G2583_0277 or G2583_1164 or G2583_1752 or G2583_2756

129. L-glutamate transport via diffusion (extracellular to periplasm) (GLUtex)
   L-Glutamate [extracellular space] ⇌ L-Glutamate [periplasm]
   Genes: G2583_0277 or G2583_1164 or G2583_1752 or G2583_2756

130. Glyceraldehyde transport via diffusion (extracellular to periplasm) (GLYALDtex)
   D-Glyceraldehyde [extracellular space] ⇌ D-Glyceraldehyde [periplasm]
   Genes: G2583_0277 or G2583_1164 or G2583_1752 or G2583_2756

131. Glycine betaine transport via diffusion (extracellular to periplasm) (GLYBtex)
   Glycine betaine [extracellular space] ⇌ Glycine betaine [periplasm]
   Genes: G2583_0277 or G2583_1164 or G2583_1752 or G2583_2756

132. Glycerol-2-phosphate transport via diffusion (extracellular to periplasm) (GLYC2Ptex)
   Glycerol 2-phosphate [extracellular space] ⇌ Glycerol 2-phosphate [periplasm]
   Genes: G2583_2756 or G2583_0277 or G2583_1164 or G2583_1752

133. Glycerol-3-phosphate transport via diffusion (extracellular to periplasm) (GLYC3Ptex)
   Glycerol 3-phosphate [extracellular space] ⇌ Glycerol 3-phosphate [periplasm]
   Genes: G2583_0277 or G2583_1164 or G2583_1752 or G2583_2756

134. D-glycerate transport via diffusion (extracellular to periplasm) (GLYCAtex)
   (R)-Glycerate [extracellular space] ⇌ (R)-Glycerate [periplasm]
   Genes: G2583_0277 or G2583_1164 or G2583_1752 or G2583_2756

135. glycolate transport via diffusion (extracellular to periplasm) (GLYCLTtex)
   Glycolate [extracellular space] ⇌ Glycolate [periplasm]
   Genes: G2583_0277 or G2583_1164 or G2583_1752 or G2583_2756

136. glycerol transport via diffusion (extracellular to periplasm) (GLYCtex)
   Glycerol [extracellular space] ⇌ Glycerol [periplasm]
   Genes: G2583_0277 or G2583_1164 or G2583_1752 or G2583_2756

137. Glycine transport via diffusion (extracellular to periplasm) (GLYtex)
   Glycine [extracellular space] ⇌ Glycine [periplasm]
   Genes: G2583_0277 or G2583_1164 or G2583_1752 or G2583_2756

138. GMP transport via diffusion (extracellular to periplasm) (GMPtex)
   GMP [extracellular space] ⇌ GMP [periplasm]
   Genes: G2583_1752 or G2583_2756 or G2583_0277 or G2583_1164

139. guanosine transport via diffusion (extracellular to periplasm) (GSNtex)
   Guanosine [extracellular space] ⇌ Guanosine [periplasm]
   Genes: G2583_0277 or G2583_1164 or G2583_1752 or G2583_2756

140. glutathione (ox) transport via diffusion (extracellular to periplasm) (GTHOXtex)
   Oxidized glutathione [extracellular space] ⇌ Oxidized glutathione [periplasm]
   Genes: G2583_0277 or G2583_1164 or G2583_1752 or G2583_2756

141. glutathione transport via diffusion (extracellular to periplasm) (GTHRDtex)
   Reduced glutathione [extracellular space] ⇌ Reduced glutathione [periplasm]
   Genes: G2583_0277 or G2583_1164 or G2583_1752 or G2583_2756

142. GTP transport via diffusion (extracellular to periplasm) (GTPtex)
   GTP [extracellular space] ⇌ GTP [periplasm]
   Genes: G2583_0277 or G2583_1164 or G2583_1752 or G2583_2756